A KEGG organism pathway
Organism: Nocardioides pymetrozini R1-1
Derived from the reference map by orthology, which does not show that the pathway is active here.
Only part of this genome's gene assignments is listed here.

[Reaction sequence 1 (genes listed for only part of it)]
1. Glycine + Lipoylprotein => [Protein]-S8-aminomethyldihydrolipoyllysine + CO2. Reaction R03425.
2. [Protein]-S8-aminomethyldihydrolipoyllysine + Tetrahydrofolate <=> Dihydrolipoylprotein + 5,10-Methylenetetrahydrofolate + Ammonia (R04125, EC 2.1.2.10). Catalysed by glycine cleavage system T protein (aminomethyltransferase): gcvT (ACJ5H2_09020), gcvT (ACJ5H2_12730).
3. Dihydrolipoylprotein => Lipoylprotein. Dihydrolipoylprotein + NAD+ <=> Lipoylprotein + NADH + H+ (R03815, EC 1.8.1.4). Catalysed by dihydrolipoyl dehydrogenase: lpdA (ACJ5H2_16000).
4. From the substrate of step 2: Glycine + Tetrahydrofolate => Ammonia + 5,10-Methylenetetrahydrofolate. Glycine + Tetrahydrofolate + NAD+ <=> 5,10-Methylenetetrahydrofolate + Ammonia + CO2 + NADH + H+ (R01221, EC 1.4.1.27). Catalysed by dihydrolipoyl dehydrogenase: lpdA; glycine cleavage system T protein (aminomethyltransferase): gcvT.

[Reaction sequence 2 (genes listed for only part of it)]
1. beta-D-Glucose 6-phosphate => D-Glucono-1,5-lactone 6-phosphate. Reaction R02736 or R10907.
2. D-Glucono-1,5-lactone 6-phosphate => 6-Phospho-D-gluconate. Reaction R02035.
3. 6-Phospho-D-gluconate => D-Ribulose 5-phosphate. 6-Phospho-D-gluconate + NADP+ <=> D-Ribulose 5-phosphate + CO2 + NADPH + H+ (R01528, EC 1.1.1.44). Catalysed by 6-phosphogluconate dehydrogenase: gnd (ACJ5H2_00015). Alternatively: 6-Phospho-D-gluconate + NAD+ <=> D-Ribulose 5-phosphate + CO2 + NADH + H+ (R10221, EC 1.1.1.343). Catalysed by 6-phosphogluconate dehydrogenase: gnd.

[Further reactions]
  (R)-Methylmalonyl-CoA <=> Succinyl-CoA (R00833, EC 5.4.99.2). Catalysed by methylmalonyl-CoA mutase: scpA (ACJ5H2_16655).
  Succinate <=> Succinyl-CoA. ATP + Succinate + CoA <=> ADP + Orthophosphate + Succinyl-CoA (R00405, EC 6.2.1.5). Catalysed by succinyl-CoA synthetase alpha subunit: sucD (ACJ5H2_16790); succinyl-CoA synthetase beta subunit: sucC (ACJ5H2_16795).
  D-Glyceraldehyde 3-phosphate <=> Glycerone phosphate (R01015, EC 5.3.1.1). Catalysed by triosephosphate isomerase (TIM): tpiA (ACJ5H2_10850).
  Phosphoenolpyruvate => Pyruvate. ATP + Pyruvate <=> ADP + Phosphoenolpyruvate (R00200, EC 2.7.1.40). Catalysed by pyruvate kinase: pyk (ACJ5H2_08810).
  Pyruvate => Acetyl-CoA. Pyruvate + CoA + NAD+ <=> Acetyl-CoA + CO2 + NADH + H+ (R00209, EC 1.2.1.104). Catalysed by dihydrolipoyl dehydrogenase: lpdA.
  2-Oxoglutarate => Succinyl-CoA. 2-Oxoglutarate + CoA + NAD+ <=> Succinyl-CoA + CO2 + NADH + H+ (R08549, EC 1.2.1.105). Catalysed by dihydrolipoyl dehydrogenase: lpdA.
  L-Serine => Ammonia + Pyruvate. L-Serine <=> Pyruvate + Ammonia (R00220, EC 4.3.1.19). Catalysed by threonine dehydratase: ilvA (ACJ5H2_18925).

The pathway described above: Carbon metabolism - Nocardioides pymetrozini R1-1
KEGG pathway npk01200
Class: Pathway map
